AGORA2 Campylobacter ureolyticus ACS 301 V Sch3b: Ubiquinone and other terpenoid-quinone biosynthesis
Organism: Campylobacter ureolyticus ACS 301 V Sch3b
13 reactions.

reaction | equation | compartment | EC | gene rule | PMID
CHRPL: Chorismate pyruvate lyase | chorismate => 4-hydroxybenzoate + Pyruvate | cytosol | 4.1.3.40 | - | -
HBZOPT: Hydroxybenzoate octaprenyltransferase | 4-hydroxybenzoate + all-trans-Octaprenyl diphosphate => 3-Octaprenyl-4-hydroxybenzoate + Diphosphate | cytosol | 2.5.1.39 | - | -
OPHBDC: Octaprenyl-hydroxybenzoate decarboxylase | 3-Octaprenyl-4-hydroxybenzoate + H+ => 2-Octaprenylphenol + CO2 | cytosol | 4.1.1.- | - | -
OPHHX3: 2-Octaprenylphenol hydroxylase (anaerobic) | 2-Octaprenylphenol + 2 ATP + 3 H2O + NAD+ => 2-Octaprenyl-6-hydroxyphenol + 2 ADP + 3 H+ + NADH + 2 phosphate | cytosol | - | - | -
OHPHM: 2-octaprenyl-6-hydroxyphenol methylase | 2-Octaprenyl-6-hydroxyphenol + S-Adenosyl-L-methionine => 2-Octaprenyl-6-methoxyphenol + S-Adenosyl-L-homocysteine + H+ | cytosol | 2.1.1.222, 2.1.1.64 | - | -
OMPHHX3: 2-octaprenyl-6-methoxyphenol hydroxylase (anaerobic) | 2-Octaprenyl-6-methoxyphenol + 2 ATP + 3 H2O + NAD+ => 2-Octaprenyl-6-methoxy-1,4-benzoquinol + 2 ADP + 3 H+ + NADH + 2 phosphate | cytosol | 1.14.13.- | - | -
OMBZLM: 2-Octaprenyl-6-methoxy-benzoquinol methylase | 2-Octaprenyl-6-methoxy-1,4-benzoquinol + S-Adenosyl-L-methionine => 2-Octaprenyl-3-methyl-6-methoxy- 1,4-benzoquinol + S-Adenosyl-L-homocysteine + H+ | cytosol | 2.1.1.201 | - | -
OMMBLHX3: 2-Octaprenyl-3-methyl-6-methoxy-1,4-benzoquinol hydroxylase (anaerobic) | 2-Octaprenyl-3-methyl-6-methoxy- 1,4-benzoquinol + 2 ATP + 3 H2O + NAD+ => 2-Octaprenyl-3-methyl-5-hydroxy-6-methoxy-1,4-benzoquinol + 2 ADP + 3 H+ + NADH + 2 phosphate | cytosol | 1.14.13.- | - | -
DMQMT: 3-Dimethylubiquinonol 3-methyltransferase | 2-Octaprenyl-3-methyl-5-hydroxy-6-methoxy-1,4-benzoquinol + S-Adenosyl-L-methionine => S-Adenosyl-L-homocysteine + H+ + Ubiquinol-8 | cytosol | 2.1.1.64 | - | -
AMMQT7rev: S-adenosylmethione:2-demthylmenaquinone methyltransferase (menaquinone 7), reversed | S-Adenosyl-L-homocysteine + H+ + Menaquinone 7 => 2-Demethylmenaquinone 7 + S-Adenosyl-L-methionine | cytosol | 2.1.1.163 | - | -
DHNAOT7: 1,4-dihydroxy-2-naphthoate polyprenyltransferase | 2-Demethylmenaquinone 7 + CO2 + NADH + Diphosphate => 1,4-Dihydroxy-2-naphthoate + all-trans-Heptaprenyl diphosphate + NAD+ | cytosol | 2.5.1.74 | - | -
DHNAOT4: 1,4-dihydroxy-2-naphthoate octaprenyltransferase | 1,4-Dihydroxy-2-naphthoate + H+ + all-trans-Octaprenyl diphosphate => 2-Demethylmenaquinol 8 + CO2 + Diphosphate | cytosol | 2.5.1.74 | - | -
AMMQLT8: S-adenosylmethione:2-demthylmenaquinole methyltransferase (menaquinone 8) | 2-Demethylmenaquinol 8 + S-Adenosyl-L-methionine => S-Adenosyl-L-homocysteine + H+ + Menaquinol 8 | cytosol | 2.1.1.163 | - | -